Pathway: Sulfur cycle - Aquirufa nivalisilvae
KEGG pathway psez01320
Organism: Aquirufa nivalisilvae (Prokaryotes > Bacteria > Bacteroidota > Aquirufa)
The steps and any description are KEGG's general ones. This genome's genes are matched to them by orthology.
Class: Pathway map

[Assimilatory sulfate reduction, sulfate => H2S (module M00176, partly present)]
1. Sulfate => Adenylyl sulfate. ATP + Sulfate <=> Diphosphate + Adenylyl sulfate (R00529, EC 2.7.7.4). Catalysed by sulfate adenylyltransferase subunit 1: HME7025_02276; sulfate adenylyltransferase subunit 2: cysD (HME7025_02275).
2. Adenylyl sulfate => 3'-Phosphoadenylyl sulfate. Reaction R00509. No gene is listed for this step.
3. 3'-Phosphoadenylyl sulfate => Sulfite. Thioredoxin + 3'-Phosphoadenylyl sulfate <=> Thioredoxin disulfide + Sulfite + Adenosine 3',5'-bisphosphate (R02021, EC 1.8.4.8). Catalysed by phosphoadenosine phosphosulfate reductase: cysH (HME7025_02274).
4. Sulfite => Hydrogen sulfide. Hydrogen sulfide + 6 Oxidized ferredoxin + 3 H2O <=> Sulfite + 6 Reduced ferredoxin + 6 H+ (R00859, EC 1.8.7.1). Catalysed by sulfite reductase (ferredoxin): HME7025_02214.

[Further reactions]
* Thiosulfate => Tetrathionate. 2 Thiosulfate + 2 Ferricytochrome c <=> Tetrathionate + 2 Ferrocytochrome c (R00029, EC 1.8.2.2). Catalysed by thiosulfate dehydrogenase: HME7025_01044.
* Thiosulfate => Sulfate. Thiosulfate + 5 H2O + 8 Ferricytochrome c <=> 2 Sulfate + 8 Ferrocytochrome c + 10 H+ (R10151). Catalysed by S-sulfosulfanyl-L-cysteine sulfohydrolase: HME7025_01045.
